One subsystem of 1134454.3 (emmamglass/PATHGENN), a genome-scale metabolic model of Cutibacterium acnes HL096PA1: 10 reactions and 19 genes.
The model file names no subsystems; reactions are grouped by the subsystem or pathway that their identifiers have in BiGG, VMH, KEGG or MetaCyc, so a group may be only a fragment of its pathway.
Identifiers like carc:NY10_1788 are KEGG genes, often of other species, which seem to stand in for this genome's matching genes.

1. Glyoxalase Ii, EC 3.1.2.6
   (R)-S-Lactoylglutathione + H2O ⇌ GSH + H+ + D-Lactate  (cytosol)
   Genes: carc:NY10_1788 or aeq:AEQU_1523 or paw:PAZ_c12170

2. D-Lactate Dehydrogenase, EC 1.1.1.28
   NAD + D-Lactate ⇌ NADH + Pyruvate + H+  (cytosol)
   Genes: xor:XOC_0827 or cac:CA_C2691 or panp:PSNIH2_07865 or cac:CA_C1543

3. Ppdk, EC 2.7.9.1
   ATP + Phosphate + Pyruvate → PPi + AMP + Phosphoenolpyruvate + 2 H+  (cytosol)
   Genes: pak:HMPREF0675_5113

4. Phosphoenolpyruvate Carboxykinase (Pyrophosphate), EC 4.1.1.38
   PPi + Oxaloacetate ⇌ Phosphate + CO2 + Phosphoenolpyruvate  (cytosol)
   Genes: pach:PAGK_2242

5. NTP:pyruvate O2-phosphotransferase, EC 2.7.1.40
   NTP + Pyruvate ⇌ NDP + Phosphoenolpyruvate + H+  (cytosol)
   Genes: pak:HMPREF0675_3837

6. 'malic' enzyme, EC 1.1.1.38, 1.1.1.39
   NAD + L-Malate ⇌ NADH + CO2 + Pyruvate  (cytosol)
   Genes: pacc:PAC1_04700 or pach:PAGK_0335 or mmar:MODMU_0218

7. Pyruvate:Ubiquinone Oxidoreductase, EC 1.2.5.1
   Ferricytochrome b1 + H2O + Pyruvate ⇌ Ferrocytochrome b1 + CO2 + Acetate + 2 H+  (cytosol)
   Genes: pac:PPA1468

8. ATP:acetate adenylyltransferase, EC 6.2.1.1
   Acetate + ATP → Acetyl adenylate + PPi  (cytosol)
   Genes: acij:JS278_01937 or pra:PALO_06515 or paw:PAZ_c09470 or msv:Mesil_1587

9. Acetyl Adenylate:Coa Acetyltransferase, EC 6.2.1.1
   CoA + Acetyl adenylate ⇌ AMP + Acetyl-CoA + H+  (cytosol)
   Genes: acij:JS278_01937 or pra:PALO_06515 or paw:PAZ_c09470 or msv:Mesil_1587

10. Acetyl-CoA hydrolase, EC 3.1.2.1
   H2O + Acetyl-CoA → CoA + Acetate + H+  (cytosol)
   Genes: rle:pRL90030

Subsystem: Pyruvate metabolism